AGORA2 Salmonella enterica subsp enterica serovar Dublin str UC16: Purine synthesis
Organism: Salmonella enterica subsp enterica serovar Dublin str UC16
13 reactions and 14 genes.

1. adenylsuccinate lyase, EC 4.3.2.2
   N6-(1,2-Dicarboxyethyl)-AMP <-> AMP + Fumarate  (cytosol)
   Genes: (WP_000423763.1 or A670_RS11020) or (A670_RS11020 or WP_000423763.1)

2. adenylosuccinate lyase, EC 4.3.2.2
   (S)-2-[5-Amino-1-(5-phospho-D-ribosyl)imidazole-4-carboxamido]succinate <-> 5-Amino-1-(5-Phospho-D-ribosyl)imidazole-4-carboxamide + Fumarate  (cytosol)
   Genes: (WP_000423763.1 or A670_RS11020) or (WP_000423763.1 or A670_RS11020)

3. Phosphoribosylaminoimidazolecarboxamide Formyltransferase, EC 2.1.2.3
   10-Formyltetrahydrofolate + 5-Amino-1-(5-Phospho-D-ribosyl)imidazole-4-carboxamide <-> 5-Formamido-1-(5-phospho-D-ribosyl)imidazole-4-carboxamide + 5,6,7,8-Tetrahydrofolate  (cytosol)
   Genes: 1192688.3.2865_12.peg

4. IMP Cyclohydrolase, EC 2.1.2.3, 3.5.4.10
   H2O + IMP <-> 5-Formamido-1-(5-phospho-D-ribosyl)imidazole-4-carboxamide  (cytosol)
   Genes: 1192688.3.2865_12.peg

5. Glutamine Phosphoribosyldiphosphate Amidotransferase, EC 2.4.2.14
   L-glutamine + H2O + 5-Phospho-alpha-D-ribose 1-diphosphate -> L-glutamate + Diphosphate + 5-Phospho-beta-D-ribosylamine  (cytosol)
   Genes: 1192688.3.4913.peg

6. phosphoribosylglycinamide synthetase, EC 6.3.4.13
   ATP + Glycine + 5-Phospho-beta-D-ribosylamine -> ADP + N1-(5-Phospho-D-ribosyl)glycinamide + H+ + phosphate  (cytosol)
   Genes: 1192688.3.2864.peg

7. phosphoribosylglycinamide formyltransferase, irreversible, EC 2.1.2.2
   10-Formyltetrahydrofolate + N1-(5-Phospho-D-ribosyl)glycinamide -> N2-Formyl-N1-(5-phospho-D-ribosyl)glycinamide + H+ + 5,6,7,8-Tetrahydrofolate  (cytosol)
   Genes: 1192688.3.1399_4.peg or 1192688.3.729_3.peg

8. Phosphoribosylformylglycinamidine Synthase, EC 6.3.5.3
   ATP + N2-Formyl-N1-(5-phospho-D-ribosyl)glycinamide + L-glutamine + H2O -> ADP + 2-(Formamido)-N1-(5-phospho-D-ribosyl)acetamidine + L-glutamate + H+ + phosphate  (cytosol)
   Genes: 1192688.3.3785_5_6.peg or 1192688.3.3785_5_6.peg

9. phosphoribosylaminoimidazole synthase, EC 6.3.3.1
   ATP + 2-(Formamido)-N1-(5-phospho-D-ribosyl)acetamidine -> ADP + 5-amino-1-(5-phospho-D-ribosyl)imidazole + 2 H+ + phosphate  (cytosol)
   Genes: 1192688.3.728_8.peg

10. Phosphoribosylaminoimidazole carboxylase, EC 4.1.1.21
   5-amino-1-(5-phospho-D-ribosyl)imidazole + ATP + Bicarbonate -> 5-amino-1-(5-phospho-D-ribosyl)imidazole-4-carboxylate + ADP + H+ + phosphate  (cytosol)
   Genes: 1192688.3.644_15.peg

11. phosphoribosylaminoimidazolesuccinocarboxamide synthase, EC 6.3.2.6
   5-amino-1-(5-phospho-D-ribosyl)imidazole-4-carboxylate + L-aspartate + ATP -> (S)-2-[5-Amino-1-(5-phospho-D-ribosyl)imidazole-4-carboxamido]succinate + ADP + H+ + phosphate  (cytosol)
   Genes: 1192688.3.713_10.peg

12. GAR transformylase-T, EC 2.1.2.-
   ATP + Formate + N1-(5-Phospho-D-ribosyl)glycinamide -> ADP + N2-Formyl-N1-(5-phospho-D-ribosyl)glycinamide + H+ + phosphate  (cytosol)
   Genes: A670_RS15745 or WP_000173430.1

13. Insosine Kinase, EC 2.7.1.73
   ATP + Inosine -> ADP + H+ + IMP  (cytosol)
   Genes: A670_RS08120